# Cardiolipin Biosynthesis CL(i-12:0/a-13:0/i-12:0/i-22:0) (SMP0049570, PW050478)

Organism: Homo sapiens
Category: Disease

## Steps
1. NADH + Dihydroxyacetone phosphate + Hydrogen Ion => NAD + Glycerol 3-phosphate; catalyst: Glycerol-3-phosphate dehydrogenase [NAD(+)], cytoplasmic (GPD1)
2. Isododecanoyl-CoA + Glycerol 3-phosphate => Coenzyme A + LPA(i-12:0/0:0); catalyst: Glycerol-3-phosphate acyltransferase 1, mitochondrial (GPAM)
3. LPA(i-12:0/0:0) + Anteisotridecanoyl-CoA => Coenzyme A + PA(i-12:0/a-13:0); catalyst: 1-acyl-sn-glycerol-3-phosphate acyltransferase epsilon (AGPAT5)
4. Cytidine triphosphate + PA(i-12:0/a-13:0) => CDP-DG(i-12:0/a-13:0) + Pyrophosphate; catalyst: Phosphatidate cytidylyltransferase 2 (CDS2); EC 2.7.7.41
5. CDP-DG(i-12:0/a-13:0) + Glycerol 3-phosphate => Cytidine monophosphate + PGP(i-12:0/a-13:0); catalyst: CDP-diacylglycerol--glycerol-3-phosphate 3-phosphatidyltransferase, mitochondrial (PGS1); EC 2.7.8.5
6. Water + PGP(i-12:0/a-13:0) => PG(i-12:0/a-13:0) + Phosphate; catalyst: Phosphatidylglycerophosphatase and protein-tyrosine phosphatase 1 (PTPMT1)
7. CDP-DG(i-12:0/i-22:0) + PG(i-12:0/a-13:0) => Cytidine monophosphate + CL(i-12:0/a-13:0/i-12:0/i-22:0); catalyst: Cardiolipin synthase (CRLS1)

## Linked pathways
Glycolysis via Dihydroxyacetone phosphate

## Proteins
Phosphatidate cytidylyltransferase 2 (CDS2, O95674); Cardiolipin synthase (CRLS1, Q9UJA2); CDP-diacylglycerol--glycerol-3-phosphate 3-phosphatidyltransferase, mitochondrial (PGS1, Q32NB8); Glycerol-3-phosphate acyltransferase 1, mitochondrial (GPAM, Q9HCL2); Glycerol-3-phosphate dehydrogenase [NAD(+)], cytoplasmic (GPD1, P21695); Phosphatidylglycerophosphatase and protein-tyrosine phosphatase 1 (PTPMT1, Q8WUK0); 1-acyl-sn-glycerol-3-phosphate acyltransferase epsilon (AGPAT5, Q9NUQ2)

## Metabolites
Anteisotridecanoyl-CoA; CDP-DG(i-12:0/a-13:0); CDP-DG(i-12:0/i-22:0); CL(i-12:0/a-13:0/i-12:0/i-22:0); Coenzyme A; Cytidine monophosphate; Cytidine triphosphate; Dihydroxyacetone phosphate; Glycerol 3-phosphate; Hydrogen Ion; Isododecanoyl-CoA; LPA(i-12:0/0:0); NAD; NADH; PA(i-12:0/a-13:0); PG(i-12:0/a-13:0); PGP(i-12:0/a-13:0); Phosphate; Pyrophosphate; Water

## Summary
Cardiolipin (CL) is an important component of the inner mitochondrial membrane where it constitutes about 20% of the total lipid composition. It is essential for the optimal function of numerous enzymes that are involved in mitochondrial energy metabolism. (Wikipedia) Cardiolipin biosynthesis occurs mainly in the mitochondria, but there also exists an alternative synthesis route for CDP-diacylglycerol that takes place in the endoplasmic reticulum. This second route may supplement this pathway. All membrane-localized enzymes are coloured dark green in the image. First, dihydroxyacetone phosphate (or glycerone phosphate) from glycolysis is used by the cytosolic enzyme glycerol-3-phosphate dehydrogenase [NAD(+)] to synthesize sn-glycerol 3-phosphate. Second, the mitochondrial outer membrane enzyme glycerol-3-phosphate acyltransferase esterifies an acyl-group to the sn-1 position of sn-glycerol 3-phosphate to form 1-acyl-sn-glycerol 3-phosphate (lysophosphatidic acid or LPA). Third, the enzyme 1-acyl-sn-glycerol-3-phosphate acyltransferase converts LPA into phosphatidic acid (PA or 1,2-diacyl-sn-glycerol 3-phosphate) by esterifying an acyl-group to the sn-2 position of the glycerol backbone. PA is then transferred to the inner mitochondrial membrane to continue cardiolipin synthesis. Fourth, magnesium-dependent phosphatidate cytidylyltransferase catalyzes the conversion of PA into CDP-diacylglycerol. Fifth, CDP-diacylglycerol--glycerol-3-phosphate 3-phosphatidyltransferase synthesizes phosphatidylglycerophosphate (PGP). Sixth, phosphatidylglycerophosphatase and protein-tyrosine phosphatase dephosphorylates PGP to form phosphatidylglycerol (PG). Last, cardiolipin synthase catalyzes the synthesis of cardiolipin by transferring a phosphatidyl group from a second CDP-diacylglycerol to PG. It requires a divalent metal cation cofactor. Newly synthesized cardiolipins undergo remodeling, a process carried out by the enzyme tafazzin. A mutated tafazzin gene disrupts this post-synthetic remodeling and causes Barth syndrome (BTHS), an X-linked human disease (PMID: 16973164). BTHS patients seem to lack acyl specificity and consequently, many potential cardiolipin species can exist (PMID: 16226238).

## References
PMID 16678169, PMID 21173190, PMID 22409430, PMID 18238778, PMID 16460752, PMID 24549054, PMID 7772607, PMID 14702039, PMID 17974005